Biosynthesis of cofactors - Sinorhizobium meliloti AK83 (part 1 of 2)
KEGG pathway smk01240
Organism: Sinorhizobium meliloti AK83 (Prokaryotes > Bacteria > Alphaproteobacteria > Sinorhizobium)
Projected from a reference pathway through KEGG orthologs, so not all of it need apply to this organism.
Class: Pathway map

## Cobalamin biosynthesis, aerobic, uroporphyrinogen III => precorrin 2 => cobyrinate a,c-diamide (module M00925, complete in this genome)
Step 1: Uroporphyrinogen III => Precorrin 2. 2 S-Adenosyl-L-methionine + Uroporphyrinogen III <=> 2 S-Adenosyl-L-homocysteine + Precorrin 2 (R03194, EC 2.1.1.107). Catalysed by uroporphyrin-III C-methyltransferase / precorrin-2 dehydrogenase / sirohydrochlorin ferrochelatase: Sinme_1270, Sinme_4605; uroporphyrin-III C-methyltransferase: Sinme_1917.
Step 2: Precorrin 2 => Precorrin 3A. S-Adenosyl-L-methionine + Precorrin 2 <=> S-Adenosyl-L-homocysteine + Precorrin 3A + H+ (R03948, EC 2.1.1.130). Catalysed by precorrin-2/cobalt-factor-2 C20-methyltransferase: Sinme_2976.
Step 3: Precorrin 3A => Precorrin 3B. Precorrin 3A + Oxygen + NADH + H+ <=> Precorrin 3B + NAD+ + H2O (R05217, EC 1.14.13.83). Catalysed by precorrin-3B synthase: Sinme_2978.
Step 4: Precorrin 3B => Precorrin 4. S-Adenosyl-L-methionine + Precorrin 3B <=> S-Adenosyl-L-homocysteine + Precorrin 4 (R05180, EC 2.1.1.131). Catalysed by precorrin-3B C17-methyltransferase / cobalt-factor III methyltransferase: Sinme_2975.
Step 5: Precorrin 4 => Precorrin 5. S-Adenosyl-L-methionine + Precorrin 4 <=> S-Adenosyl-L-homocysteine + Precorrin 5 (R05181, EC 2.1.1.133). Catalysed by precorrin-4/cobalt-precorrin-4 C11-methyltransferase: Sinme_2972.
Step 6: Precorrin 5 => Precorrin 6X. Precorrin 6X + Acetate + S-Adenosyl-L-homocysteine <=> Precorrin 5 + S-Adenosyl-L-methionine + H2O (R05219, EC 2.1.1.152). Catalysed by precorrin-6A synthase: Sinme_2979.
Step 7: Precorrin 6X => Precorrin 6Y. Precorrin 6Y + NADP+ <=> Precorrin 6X + NADPH + H+ (R05150, EC 1.3.1.54). Catalysed by precorrin-6A/cobalt-precorrin-6A reductase: Sinme_2974.
Step 8: Precorrin 6Y => Precorrin 8X. 2 S-Adenosyl-L-methionine + Precorrin 6Y <=> 2 S-Adenosyl-L-homocysteine + Precorrin 8X + CO2 (R05149, EC 2.1.1.132). Catalysed by precorrin-6B C5,15-methyltransferase / cobalt-precorrin-6B C5,C15-methyltransferase: Sinme_2973.
Step 9: Precorrin 8X <=> Hydrogenobyrinate (R05177, EC 5.4.99.61). Catalysed by precorrin-8X/cobalt-precorrin-8 methylmutase: Sinme_2977.
Step 10: Hydrogenobyrinate => Hydrogenobyrinate a,c diamide. Hydrogenobyrinate + 2 L-Glutamine + 2 ATP + 2 H2O <=> Hydrogenobyrinate a,c diamide + 2 Orthophosphate + 2 L-Glutamate + 2 ADP (R05224, EC 6.3.5.9). Catalysed by cobyrinic acid a,c-diamide synthase: Sinme_1916.
Step 11: Hydrogenobyrinate a,c diamide => Cob(II)yrinate a,c diamide. Hydrogenobyrinate a,c diamide + Cobalt ion + ATP + H2O <=> Cob(II)yrinate a,c diamide + Orthophosphate + ADP + H+ (R05227, EC 6.6.1.2). Catalysed by cobaltochelatase CobN: Sinme_1929; cobaltochelatase CobS: Sinme_2728; cobaltochelatase CobT: Sinme_2727.

## Tetrahydrofolate biosynthesis, GTP => THF (module M00126, complete in this genome)
Step 1: GTP => Formamidopyrimidine nucleoside triphosphate. GTP + H2O <=> Formamidopyrimidine nucleoside triphosphate (R00428, EC 3.5.4.16). Catalysed by GTP cyclohydrolase IA: Sinme_1220.
Step 2: Formamidopyrimidine nucleoside triphosphate => 2,5-Diaminopyrimidine nucleoside triphosphate. Formamidopyrimidine nucleoside triphosphate + H2O <=> 2,5-Diaminopyrimidine nucleoside triphosphate + Formate (R05046, EC 3.5.4.16). Catalysed by GTP cyclohydrolase IA: Sinme_1220.
Step 3: 2,5-Diaminopyrimidine nucleoside triphosphate <=> 2,5-Diamino-6-(5'-triphosphoryl-3',4'-trihydroxy-2'-oxopentyl)-amino-4-oxopyrimidine (R05048, EC 3.5.4.16). Catalysed by GTP cyclohydrolase IA: Sinme_1220.
Step 4: 2,5-Diamino-6-(5'-triphosphoryl-3',4'-trihydroxy-2'-oxopentyl)-amino-4-oxopyrimidine => 7,8-Dihydroneopterin 3'-triphosphate. 7,8-Dihydroneopterin 3'-triphosphate + H2O <=> 2,5-Diamino-6-(5'-triphosphoryl-3',4'-trihydroxy-2'-oxopentyl)-amino-4-oxopyrimidine (R04639, EC 3.5.4.16). Catalysed by GTP cyclohydrolase IA: Sinme_1220.
Step 5: 7,8-Dihydroneopterin 3'-triphosphate => Dihydroneopterin phosphate. Reaction R04638. No gene is listed for this step.
Step 6: Dihydroneopterin phosphate => 7,8-Dihydroneopterin. Reaction R04621. No gene is listed for this step.
  Alternative to steps 5-6: 7,8-Dihydroneopterin 3'-triphosphate => 7,8-Dihydroneopterin. 7,8-Dihydroneopterin 3'-triphosphate + 3 H2O <=> 7,8-Dihydroneopterin + 3 Orthophosphate (R04620, EC 3.1.3.1). Catalysed by alkaline phosphatase D: Sinme_3145.
Step 7: 7,8-Dihydroneopterin => 6-(Hydroxymethyl)-7,8-dihydropterin. 7,8-Dihydroneopterin <=> Glycolaldehyde + 6-(Hydroxymethyl)-7,8-dihydropterin (R03504, EC 4.1.2.25). Catalysed by 7,8-dihydroneopterin aldolase/epimerase/oxygenase: Sinme_1715.
Step 8: 6-(Hydroxymethyl)-7,8-dihydropterin => 6-Hydroxymethyl-7,8-dihydropterin diphosphate. ATP + 6-(Hydroxymethyl)-7,8-dihydropterin <=> AMP + 6-Hydroxymethyl-7,8-dihydropterin diphosphate (R03503, EC 2.7.6.3). Catalysed by 2-amino-4-hydroxy-6-hydroxymethyldihydropteridine diphosphokinase: Sinme_1714.
Step 9: From the product of step 7: 6-(Hydroxymethyl)-7,8-dihydropterin => Dihydropteroate. 6-(Hydroxymethyl)-7,8-dihydropterin + 4-Aminobenzoate <=> Dihydropteroate + H2O (R03066, EC 2.5.1.15). Catalysed by dihydropteroate synthase: Sinme_1716.
Step 10: From the product of step 8: 6-Hydroxymethyl-7,8-dihydropterin diphosphate => Dihydropteroate. 6-Hydroxymethyl-7,8-dihydropterin diphosphate + 4-Aminobenzoate <=> Diphosphate + Dihydropteroate (R03067, EC 2.5.1.15). Catalysed by dihydropteroate synthase: Sinme_1716.
Step 11: Dihydropteroate => Dihydrofolate. ATP + Dihydropteroate + L-Glutamate <=> ADP + Orthophosphate + Dihydrofolate (R02237, EC 6.3.2.12, 6.3.2.17). Catalysed by dihydrofolate synthase / folylpolyglutamate synthase: Sinme_3362.
Step 12: Dihydrofolate <=> Tetrahydrofolate. Tetrahydrofolate + NAD+ <=> Dihydrofolate + NADH + H+ (R00936, EC 1.5.1.3). Catalysed by dihydrofolate reductase: Sinme_2104. Alternatively: Tetrahydrofolate + NADP+ <=> Dihydrofolate + NADPH + H+ (R00939, EC 1.5.1.3). Catalysed by dihydrofolate reductase: Sinme_2104.

## Pyrimidine ribonucleotide biosynthesis, UMP => UDP/UTP,CDP/CTP (module M00052, complete in this genome)
Step 1: UMP <=> UDP. ATP + UMP <=> ADP + UDP (R00158, EC 2.7.4.22). Catalysed by uridylate kinase: Sinme_1300.
Step 2: UDP <=> UTP. ATP + UDP <=> ADP + UTP (R00156, EC 2.7.4.6). Catalysed by nucleoside-diphosphate kinase: Sinme_0961.
Step 3: UTP => CTP. ATP + UTP + Ammonia <=> ADP + Orthophosphate + CTP (R00571, EC 6.3.4.2). Catalysed by CTP synthase: Sinme_1240. Alternatively: ATP + UTP + L-Glutamine + H2O <=> ADP + Orthophosphate + CTP + L-Glutamate (R00573, EC 6.3.4.2). Catalysed by CTP synthase: Sinme_1240.
Step 4: CTP <=> CDP. ATP + CDP <=> ADP + CTP (R00570, EC 2.7.4.6). Catalysed by nucleoside-diphosphate kinase: Sinme_0961.

## NAD biosynthesis, aspartate => quinolinate => NAD (module M00115, complete in this genome)
Step 1: L-Aspartate => Iminoaspartate. L-Aspartate + Oxygen <=> Iminoaspartate + Hydrogen peroxide (R00481, EC 1.4.3.16). Catalysed by L-aspartate oxidase: Sinme_0889.
Step 2: Iminoaspartate => Quinolinate. Quinolinate + 2 H2O + Orthophosphate <=> Iminoaspartate + Glycerone phosphate (R04292, EC 2.5.1.72). Catalysed by quinolinate synthase: Sinme_0888.
Step 3: Quinolinate => Nicotinate D-ribonucleotide. Nicotinate D-ribonucleotide + Diphosphate + CO2 <=> Quinolinate + 5-Phospho-alpha-D-ribose 1-diphosphate (R03348, EC 2.4.2.19). Catalysed by nicotinate-nucleotide pyrophosphorylase (carboxylating): Sinme_0890.
Step 4: Nicotinate D-ribonucleotide => Deamino-NAD+. ATP + Nicotinate D-ribonucleotide <=> Diphosphate + Deamino-NAD+ (R03005, EC 2.7.7.18). Catalysed by nicotinate-nucleotide adenylyltransferase: Sinme_3158.
Step 5: Deamino-NAD+ => NAD+. ATP + Deamino-NAD+ + Ammonia <=> AMP + Diphosphate + NAD+ (R00189, EC 6.3.1.5). Catalysed by NAD+ synthase: Sinme_1752, Sinme_4379.

## Coenzyme A biosynthesis, pantothenate => CoA (module M00120, complete in this genome)
Step 1: Pantothenate => D-4'-Phosphopantothenate. ATP + Pantothenate <=> ADP + D-4'-Phosphopantothenate (R03018, EC 2.7.1.33). Catalysed by type I pantothenate kinase: Sinme_3380.
Step 2: D-4'-Phosphopantothenate => (R)-4'-Phosphopantothenoyl-L-cysteine. CTP + D-4'-Phosphopantothenate + L-Cysteine <=> CMP + Diphosphate + (R)-4'-Phosphopantothenoyl-L-cysteine (R04231, EC 6.3.2.5). Catalysed by phosphopantothenoylcysteine decarboxylase / phosphopantothenate---cysteine ligase: Sinme_3689.
Step 3: (R)-4'-Phosphopantothenoyl-L-cysteine => Pantetheine 4'-phosphate. (R)-4'-Phosphopantothenoyl-L-cysteine <=> Pantetheine 4'-phosphate + CO2 (R03269, EC 4.1.1.36). Catalysed by phosphopantothenoylcysteine decarboxylase / phosphopantothenate---cysteine ligase: Sinme_3689.
Step 4: Pantetheine 4'-phosphate => Dephospho-CoA. ATP + Pantetheine 4'-phosphate <=> Diphosphate + Dephospho-CoA (R03035, EC 2.7.7.3). Catalysed by pantetheine-phosphate adenylyltransferase: Sinme_1480.
Step 5: Dephospho-CoA => CoA. ATP + Dephospho-CoA <=> ADP + CoA (R00130, EC 2.7.1.24). Catalysed by dephospho-CoA kinase: Sinme_3336.

## Molybdenum cofactor biosynthesis, GTP => molybdenum cofactor (module M00880, complete in this genome)
Step 1: GTP => (8S)-3',8-Cyclo-7,8-dihydroguanosine 5'-triphosphate. GTP + S-Adenosyl-L-methionine + Reduced acceptor <=> (8S)-3',8-Cyclo-7,8-dihydroguanosine 5'-triphosphate + 5'-Deoxyadenosine + L-Methionine + Acceptor (R09394, EC 4.1.99.22). Catalysed by GTP 3',8-cyclase: Sinme_1769.
Step 2: (8S)-3',8-Cyclo-7,8-dihydroguanosine 5'-triphosphate => Precursor Z. (8S)-3',8-Cyclo-7,8-dihydroguanosine 5'-triphosphate + H2O <=> Precursor Z + Diphosphate (R11372, EC 4.6.1.17). Catalysed by cyclic pyranopterin monophosphate synthase: Sinme_1566.
Step 3: Precursor Z => Molybdopterin. Precursor Z + 2 Thiocarboxy-[sulfur-carrier protein] <=> Molybdopterin + 2 Sulfur-carrier protein (R09395, EC 2.8.1.12). Catalysed by molybdopterin synthase catalytic subunit: Sinme_0965.
Step 4: Molybdopterin => Adenylated molybdopterin. ATP + Molybdopterin <=> Diphosphate + Adenylated molybdopterin (R09726, EC 2.7.7.75). Catalysed by molybdopterin adenylyltransferase: Sinme_0550.
Step 5: Adenylated molybdopterin => Molybdoenzyme molybdenum cofactor. Adenylated molybdopterin + Molybdate <=> Molybdoenzyme molybdenum cofactor + AMP + H2O (R09735, EC 2.10.1.1). Catalysed by molybdopterin molybdotransferase: Sinme_1567.

## Adenine ribonucleotide biosynthesis, IMP => ADP,ATP (module M00049, complete in this genome)
Step 1: IMP => N6-(1,2-Dicarboxyethyl)-AMP. GTP + IMP + L-Aspartate <=> GDP + Orthophosphate + N6-(1,2-Dicarboxyethyl)-AMP (R01135, EC 6.3.4.4). Catalysed by adenylosuccinate synthase: Sinme_2783.
Step 2: N6-(1,2-Dicarboxyethyl)-AMP => AMP. N6-(1,2-Dicarboxyethyl)-AMP <=> Fumarate + AMP (R01083, EC 4.3.2.2). Catalysed by adenylosuccinate lyase: Sinme_1663.
Step 3: AMP => ADP. ATP + AMP <=> 2 ADP (R00127, EC 2.7.4.3). Catalysed by adenylate kinase: Sinme_1170.
Step 4: ADP => ATP. ATP + NDP <=> ADP + Nucleoside triphosphate (R00331, EC 2.7.4.6). Catalysed by nucleoside-diphosphate kinase: Sinme_0961.

## C1-unit interconversion, prokaryotes (module M00140, complete in this genome)
Step 1: Tetrahydrofolate => 5,10-Methylenetetrahydrofolate. 5,10-Methylenetetrahydrofolate + Glycine + H2O <=> Tetrahydrofolate + L-Serine (R00945, EC 2.1.2.1). Catalysed by glycine hydroxymethyltransferase: Sinme_1005, Sinme_6631, Sinme_6660.
Step 2: 5,10-Methylenetetrahydrofolate <=> 5,10-Methenyltetrahydrofolate. 5,10-Methylenetetrahydrofolate + NADP+ <=> 5,10-Methenyltetrahydrofolate + NADPH (R01220, EC 1.5.1.5). Catalysed by methylenetetrahydrofolate dehydrogenase (NADP+) / methenyltetrahydrofolate cyclohydrolase: Sinme_0387, Sinme_3412.
Step 3: 5,10-Methenyltetrahydrofolate <=> 10-Formyltetrahydrofolate. 5,10-Methenyltetrahydrofolate + H2O <=> 10-Formyltetrahydrofolate + H+ (R01655, EC 3.5.4.9). Catalysed by methylenetetrahydrofolate dehydrogenase (NADP+) / methenyltetrahydrofolate cyclohydrolase: Sinme_0387, Sinme_3412.
Step 4: 10-Formyltetrahydrofolate => Tetrahydrofolate. Tetrahydrofolate + Formate + ATP <=> ADP + Orthophosphate + 10-Formyltetrahydrofolate (R00943, EC 6.3.4.3). Catalysed by formate--tetrahydrofolate ligase: Sinme_2437.

## Lipoic acid biosynthesis, plants and bacteria, octanoyl-ACP => dihydrolipoyl-E2/H (module M00881, complete in this genome)
Step 1: Octanoyl-[acp] => [Lipoyl-carrier protein E2]-N6-octanoyl-L-lysine. Octanoyl-[acp] + Lipoyl-carrier protein E2 <=> [Lipoyl-carrier protein E2]-N6-octanoyl-L-lysine + Acyl-carrier protein (R12427, EC 2.3.1.181). Catalysed by lipoyl(octanoyl) transferase: Sinme_1190.
Step 2: [Lipoyl-carrier protein E2]-N6-octanoyl-L-lysine => Enzyme N6-(dihydrolipoyl)lysine. [Lipoyl-carrier protein E2]-N6-octanoyl-L-lysine + [Fe-S] cluster scaffold protein carrying a [4Fe-4S]2+ cluster + 2 S-Adenosyl-L-methionine + 2 Reduced [2Fe-2S] ferredoxin + 8 H+ <=> Enzyme N6-(dihydrolipoyl)lysine + [Fe-S] cluster scaffold protein + 2 Hydrogen sulfide + 4 Fe2+ + 2 L-Methionine + 2 5'-Deoxyadenosine + 2 Oxidized [2Fe-2S] ferredoxin (R12423, EC 2.8.1.8). Catalysed by lipoyl synthase: Sinme_1253.
Step 3: From the substrate of step 1: Octanoyl-[acp] => [Glycine cleavage system H]-N6-octanoyl-L-lysine. Octanoyl-[acp] + Glycine cleavage system H <=> [Glycine cleavage system H]-N6-octanoyl-L-lysine + Acyl-carrier protein (R12428, EC 2.3.1.181). Catalysed by lipoyl(octanoyl) transferase: Sinme_1190.
Step 4: [Glycine cleavage system H]-N6-octanoyl-L-lysine => Dihydrolipoylprotein. [Glycine cleavage system H]-N6-octanoyl-L-lysine + [Fe-S] cluster scaffold protein carrying a [4Fe-4S]2+ cluster + 2 S-Adenosyl-L-methionine + 2 Reduced [2Fe-2S] ferredoxin + 8 H+ <=> Dihydrolipoylprotein + [Fe-S] cluster scaffold protein + 2 Hydrogen sulfide + 4 Fe2+ + 2 L-Methionine + 2 5'-Deoxyadenosine + 2 Oxidized [2Fe-2S] ferredoxin (R12424, EC 2.8.1.8). Catalysed by lipoyl synthase: Sinme_1253.

## Glutathione biosynthesis, glutamate => glutathione (module M00118, complete in this genome)
Step 1: L-Glutamate => gamma-L-Glutamyl-L-cysteine. ATP + L-Glutamate + L-Cysteine <=> ADP + Orthophosphate + gamma-L-Glutamyl-L-cysteine (R00894, EC 6.3.2.2). Catalysed by glutamate---cysteine ligase: Sinme_0479.
Step 2: gamma-L-Glutamyl-L-cysteine => Glutathione. ATP + gamma-L-Glutamyl-L-cysteine + Glycine <=> ADP + Orthophosphate + Glutathione (R00497, EC 6.3.2.3). Catalysed by glutathione synthase: Sinme_3668, Sinme_4686.

## Cobalamin biosynthesis, anaerobic, uroporphyrinogen III => sirohydrochlorin => cobyrinate a,c-diamide (module M00924, partly present)
Step 1: Uroporphyrinogen III => Precorrin 2. Reaction R03194 (Sinme_1270, Sinme_4605, Sinme_1917), as in step 1 of module M00925.
Step 2: Precorrin 2 => Sirohydrochlorin. Precorrin 2 + NAD+ <=> Sirohydrochlorin + NADH + H+ (R03947, EC 1.3.1.76). Catalysed by uroporphyrin-III C-methyltransferase / precorrin-2 dehydrogenase / sirohydrochlorin ferrochelatase: Sinme_1270, Sinme_4605.
Step 3: Sirohydrochlorin => Cobalt-sirohydrochlorin. Reaction R05807. No gene is listed for this step.
Step 4: Cobalt-sirohydrochlorin => Cobalt-factor III. Cobalt-sirohydrochlorin + S-Adenosyl-L-methionine <=> Cobalt-factor III + S-Adenosyl-L-homocysteine (R05808, EC 2.1.1.151). Catalysed by precorrin-2/cobalt-factor-2 C20-methyltransferase: Sinme_2976.
Step 5: Cobalt-factor III => Cobalt-precorrin 4. S-Adenosyl-L-methionine + Cobalt-factor III + Reduced acceptor <=> S-Adenosyl-L-homocysteine + Cobalt-precorrin 4 + Acceptor (R11580, EC 2.1.1.272). Catalysed by precorrin-3B C17-methyltransferase / cobalt-factor III methyltransferase: Sinme_2975.
Step 6: Cobalt-precorrin 4 => Cobalt-precorrin 5A. Cobalt-precorrin 4 + S-Adenosyl-L-methionine <=> Cobalt-precorrin 5A + S-Adenosyl-L-homocysteine (R05810, EC 2.1.1.271). Catalysed by precorrin-4/cobalt-precorrin-4 C11-methyltransferase: Sinme_2972.
Step 7: Cobalt-precorrin 5A => Cobalt-precorrin 5B. Cobalt-precorrin 5A + H2O <=> Cobalt-precorrin 5B + Acetaldehyde (R07772, EC 3.7.1.12). Catalysed by cobalt-precorrin 5A hydrolase: Sinme_1918.
Step 8: Cobalt-precorrin 5B => Cobalt-precorrin 6. Reaction R07773. No gene is listed for this step.
Step 9: Cobalt-precorrin 6 => Cobalt-dihydro-precorrin 6. Cobalt-precorrin 6 + NADH + H+ <=> Cobalt-dihydro-precorrin 6 + NAD+ (R05812, EC 1.3.1.106). Catalysed by precorrin-6A/cobalt-precorrin-6A reductase: Sinme_2974.
Step 10: Cobalt-dihydro-precorrin 6 => Cobalt-precorrin 7. Cobalt-dihydro-precorrin 6 + S-Adenosyl-L-methionine <=> Cobalt-precorrin 7 + S-Adenosyl-L-homocysteine + CO2 (R07774, EC 2.1.1.196). Catalysed by precorrin-6B C5,15-methyltransferase / cobalt-precorrin-6B C5,C15-methyltransferase: Sinme_2973.
Step 11: Cobalt-precorrin 7 => Cobalt-precorrin 8. Cobalt-precorrin 7 + S-Adenosyl-L-methionine <=> Cobalt-precorrin 8 + S-Adenosyl-L-homocysteine (R07775, EC 2.1.1.289). Catalysed by precorrin-6B C5,15-methyltransferase / cobalt-precorrin-6B C5,C15-methyltransferase: Sinme_2973.
Step 12: Cobalt-precorrin 8 <=> Cobyrinate (R05814, EC 5.4.99.60). Catalysed by precorrin-8X/cobalt-precorrin-8 methylmutase: Sinme_2977.
Step 13: Cobyrinate => Cob(II)yrinate a,c diamide. Cobyrinate + 2 L-Glutamine + 2 ATP + 2 H2O <=> Cob(II)yrinate a,c diamide + 2 L-Glutamate + 2 ADP + 2 Orthophosphate (R05815, EC 6.3.5.11). Catalysed by cobyrinic acid a,c-diamide synthase: Sinme_1916.

## Heme biosynthesis, plants and bacteria, glutamate => heme (module M00121, partly present)
Step 1: L-Glutamate => L-Glutamyl-tRNA(Glu). tRNA(Glu) + L-Glutamate + ATP <=> L-Glutamyl-tRNA(Glu) + Diphosphate + AMP (R05578, EC 6.1.1.17). Catalysed by glutamyl-tRNA synthetase: Sinme_2957.
Step 2: L-Glutamyl-tRNA(Glu) => (S)-4-Amino-5-oxopentanoate. Reaction R04109. No gene is listed for this step.
Step 3: (S)-4-Amino-5-oxopentanoate => 5-Aminolevulinate. 5-Aminolevulinate <=> (S)-4-Amino-5-oxopentanoate (R02272, EC 5.4.3.8). Catalysed by glutamate-1-semialdehyde 2,1-aminomutase: Sinme_5752.
Step 4: 5-Aminolevulinate => Porphobilinogen. 2 5-Aminolevulinate <=> Porphobilinogen + 2 H2O (R00036, EC 4.2.1.24). Catalysed by porphobilinogen synthase: Sinme_1001.
Step 5: Porphobilinogen => Hydroxymethylbilane. 4 Porphobilinogen + H2O <=> Hydroxymethylbilane + 4 Ammonia (R00084, EC 2.5.1.61). Catalysed by hydroxymethylbilane synthase: Sinme_3132.
Step 6: Hydroxymethylbilane => Uroporphyrinogen III. Hydroxymethylbilane <=> Uroporphyrinogen III + H2O (R03165, EC 4.2.1.75). Catalysed by uroporphyrinogen-III synthase: Sinme_3133.
Step 7: Uroporphyrinogen III => Coproporphyrinogen III. Uroporphyrinogen III <=> Coproporphyrinogen III + 4 CO2 (R03197, EC 4.1.1.37). Catalysed by uroporphyrinogen decarboxylase: Sinme_3332.
Step 8: Coproporphyrinogen III => Protoporphyrinogen IX. Coproporphyrinogen III + Oxygen <=> Protoporphyrinogen IX + 2 CO2 + 2 H2O (R03220, EC 1.3.3.3). Catalysed by coproporphyrinogen III oxidase: Sinme_1732.
Step 9: Protoporphyrinogen IX => Protoporphyrin. Protoporphyrinogen IX + 3 Acceptor <=> Protoporphyrin + 3 Reduced acceptor (R12605, EC 1.3.99.-). Catalysed by protoporphyrinogen IX oxidase: Sinme_3331.
Step 10: Protoporphyrin => Heme. Protoporphyrin + Fe2+ <=> Heme + 2 H+ (R00310, EC 4.98.1.1). Catalysed by protoporphyrin/coproporphyrin ferrochelatase: Sinme_2858.

## Cobalamin biosynthesis, cobyrinate a,c-diamide => cobalamin (module M00122, partly present)
Step 1: Cob(II)yrinate a,c diamide => Adenosyl cobyrinate a,c diamide. 2 ATP + 2 Cob(II)yrinate a,c diamide + [Reduced NADPH---hemoprotein reductase] <=> 2 Triphosphate + 2 Adenosyl cobyrinate a,c diamide + [Oxidized NADPH---hemoprotein reductase] (R12184, EC 2.5.1.17). Catalysed by cob(I)alamin adenosyltransferase: Sinme_2696; cob(I)alamin adenosyltransferase: Sinme_1928.
Step 2: Adenosyl cobyrinate a,c diamide => Adenosyl cobyrinate hexaamide. Adenosyl cobyrinate a,c diamide + 4 L-Glutamine + 4 ATP + 4 H2O <=> Adenosyl cobyrinate hexaamide + 4 L-Glutamate + 4 Orthophosphate + 4 ADP (R05225, EC 6.3.5.10). Catalysed by adenosylcobyric acid synthase: Sinme_1935.
Step 3: Adenosyl cobyrinate hexaamide => Adenosyl cobinamide. ATP + Adenosyl cobyrinate hexaamide + (R)-1-Aminopropan-2-ol <=> ADP + Orthophosphate + Adenosyl cobinamide (R07302, EC 6.3.1.10). Catalysed by cobalamin biosynthesis protein CobC: Sinme_1915; adenosylcobinamide-phosphate synthase: Sinme_1914.
Step 4: Adenosyl cobinamide => Adenosyl cobinamide phosphate. Adenosyl cobinamide + ATP <=> Adenosyl cobinamide phosphate + ADP (R05221, EC 2.7.1.156). Catalysed by adenosylcobinamide kinase / adenosylcobinamide-phosphate guanylyltransferase: Sinme_1931. Alternatively: Adenosyl cobinamide + GTP <=> Adenosyl cobinamide phosphate + GDP (R06558, EC 2.7.1.156). Catalysed by adenosylcobinamide kinase / adenosylcobinamide-phosphate guanylyltransferase: Sinme_1931.
  Alternative to steps 3-4: Adenosyl cobyrinate hexaamide => Adenosyl cobinamide phosphate. Adenosyl cobyrinate hexaamide + D-1-Aminopropan-2-ol O-phosphate + ATP <=> Adenosyl cobinamide phosphate + ADP + Orthophosphate (R06529, EC 6.3.1.10). Catalysed by cobalamin biosynthesis protein CobC: Sinme_1915; adenosylcobinamide-phosphate synthase: Sinme_1914.
Step 5: Adenosyl cobinamide phosphate => Adenosine-GDP-cobinamide. Adenosyl cobinamide phosphate + GTP <=> Adenosine-GDP-cobinamide + Diphosphate (R05222, EC 2.7.7.62). Catalysed by adenosylcobinamide kinase / adenosylcobinamide-phosphate guanylyltransferase: Sinme_1931.
Step 6: New starting compound: Dimethylbenzimidazole => N1-(5-Phospho-alpha-D-ribosyl)-5,6-dimethylbenzimidazole. Nicotinate D-ribonucleotide + Dimethylbenzimidazole <=> Nicotinate + N1-(5-Phospho-alpha-D-ribosyl)-5,6-dimethylbenzimidazole + H+ (R04148, EC 2.4.2.21). Catalysed by nicotinate-nucleotide--dimethylbenzimidazole phosphoribosyltransferase: Sinme_1788.
Step 7: N1-(5-Phospho-alpha-D-ribosyl)-5,6-dimethylbenzimidazole => alpha-Ribazole. Reaction R04594. No gene is listed for this step.
Step 8: Adenosine-GDP-cobinamide + alpha-Ribazole => Cobamide coenzyme. Cobamide coenzyme + GMP <=> Adenosine-GDP-cobinamide + alpha-Ribazole (R05223, EC 2.7.8.26). Catalysed by adenosylcobinamide-GDP ribazoletransferase: Sinme_1789.

## Riboflavin biosynthesis, plants and bacteria, GTP => riboflavin/FMN/FAD (module M00125, partly present)
Step 1: GTP => 2,5-Diamino-6-(5-phospho-D-ribosylamino)pyrimidin-4(3H)-one. GTP + 4 H2O <=> Formate + 2,5-Diamino-6-(5-phospho-D-ribosylamino)pyrimidin-4(3H)-one + 2 Orthophosphate (R00425, EC 3.5.4.25). Catalysed by 3,4-dihydroxy 2-butanone 4-phosphate synthase / GTP cyclohydrolase II: Sinme_0609.
Step 2: 2,5-Diamino-6-(5-phospho-D-ribosylamino)pyrimidin-4(3H)-one => 5-Amino-6-(5'-phosphoribosylamino)uracil. 2,5-Diamino-6-(5-phospho-D-ribosylamino)pyrimidin-4(3H)-one + H2O <=> 5-Amino-6-(5'-phosphoribosylamino)uracil + Ammonia (R03459, EC 3.5.4.26). Catalysed by diaminohydroxyphosphoribosylaminopyrimidine deaminase / 5-amino-6-(5-phosphoribosylamino)uracil reductase: Sinme_1007.
